De Novo Triacylglycerol Biosynthesis TG(a-21:0/12:0/i-14:0) (SMP0037913, PW038817)

Organism: Homo sapiens
Category: Metabolic

Description
A triglyceride (TG, triacylglycerol, TAG, or triacylglyceride) is an ester derived from glycerol and three fatty acids. Triglycerides are the main constituents of body fat in humans and other animals, as well as vegetable fat. They are also present in the blood to enable the bidirectional transference of adipose fat and blood glucose from the liver, and are a major component of human skin oils. (Wikipedia) De novo biosynthesis of triglycerides is also known as the phosphatidic acid pathway, and it is mainly associated with the liver and adipose tissue. All membrane-localized enzymes are coloured dark green in the image. First, dihydroxyacetone phosphate (or glycerone phosphate) from glycolysis is used by the cytosolic enzyme glycerol-3-phosphate dehydrogenase [NAD(+)] to synthesize sn-glycerol 3-phosphate. Second, the mitochondrial outer membrane enzyme glycerol-3-phosphate acyltransferase esterifies an acyl-group to the sn-1 position of sn-glycerol 3-phosphate to form 1-acyl-sn-glycerol 3-phosphate (lysophosphatidic acid or LPA). The next three steps are localized to the endoplasmic reticulum membrane. The enzyme 1-acyl-sn-glycerol-3-phosphate acyltransferase converts LPA into phosphatidic acid (1,2-diacyl-sn-glycerol 3-phosphate) by esterifying an acyl-group to the sn-2 position of the glycerol backbone. Next, magnesium-dependent phosphatidate phosphatase catalyzes the conversion of phosphatidic acid into diacylglycerol. Last, the enzyme diacylglycerol O-acyltransferase synthesizes triacylglycerol from diacylglycerol and a fatty acyl-CoA.

Reactions and transport
1. NADH + Dihydroxyacetone phosphate + Hydrogen Ion => NAD + Glycerol 3-phosphate; catalysed by Glycerol-3-phosphate dehydrogenase [NAD(+)], cytoplasmic (GPD1)
2. Anteisoheneicosanoyl-CoA + Glycerol 3-phosphate => Coenzyme A + LPA(a-21:0/0:0); catalysed by Glycerol-3-phosphate acyltransferase 1, mitochondrial (GPAM)
3. Lauroyl-CoA + LPA(a-21:0/0:0) => Coenzyme A + PA(a-21:0/12:0); catalysed by 1-acyl-sn-glycerol-3-phosphate acyltransferase alpha (AGPAT1)
4. PA(a-21:0/12:0) + Water => DG(a-21:0/12:0/0:0) + Phosphate; catalysed by Phosphatidate phosphatase LPIN1 (LPIN1)
5. DG(a-21:0/12:0/0:0) + Isotetradecanoyl-CoA => Coenzyme A + TG(a-21:0/12:0/i-14:0); catalysed by Diacylglycerol O-acyltransferase 1 (DGAT1)

Linked pathways
Glycolysis via Dihydroxyacetone phosphate

Proteins
Glycerol-3-phosphate acyltransferase 1, mitochondrial (GPAM, Q9HCL2); Glycerol-3-phosphate dehydrogenase [NAD(+)], cytoplasmic (GPD1, P21695); 1-acyl-sn-glycerol-3-phosphate acyltransferase alpha (AGPAT1, Q99943); Diacylglycerol O-acyltransferase 1 (DGAT1, O75907); Phosphatidate phosphatase LPIN1 (LPIN1, Q14693)

Metabolites
Anteisoheneicosanoyl-CoA; Coenzyme A; DG(a-21:0/12:0/0:0); Dihydroxyacetone phosphate; Glycerol 3-phosphate; Hydrogen Ion; Isotetradecanoyl-CoA; LPA(a-21:0/0:0); Lauroyl-CoA; NAD; NADH; PA(a-21:0/12:0); Phosphate; TG(a-21:0/12:0/i-14:0); Water

References
PMID 18238778, PMID 21873652, PMID 16214399, PMID 8944226, PMID 24549054, PMID 7772607, PMID 14702039, PMID 17974005